One subsystem of AGORA2 Acinetobacter calcoaceticus ANC 3811, a genome-scale metabolic model of Acinetobacter calcoaceticus ANC 3811, version 2.01: 19 reactions and 25 genes.

1. acetyl-CoA C-acyltransferase (butanoyl-CoA) (r), EC 2.3.1.16
   Acetyl-CoA + Butanoyl-CoA <=> 3-Oxohexanoyl-CoA + Coenzyme A  (cytosol)
   Genes: (F935_RS00800 or F935_RS06475 or F935_RS00840 or F935_RS13800 or F935_RS04500) or (F935_RS06475 or F935_RS00800 or F935_RS00840 or F935_RS04500 or WP_016137171.1 or F935_RS13800 or F935_RS05500 or F935_RS08560 or F935_RS05330)

2. acetyl-CoA C-acyltransferase (hexanoyl-CoA) (r), EC 2.3.1.16
   Acetyl-CoA + Hexanoyl-CoA (n-C6:0CoA) <=> 3-Oxooctanoyl-CoA + Coenzyme A  (cytosol)
   Genes: F935_RS00840 or F935_RS13800 or F935_RS06475 or F935_RS00800 or F935_RS04500

3. acetyl-CoA C-acyltransferase (octanoyl-CoA) (r), EC 2.3.1.16
   Acetyl-CoA + Octanoyl-CoA (n-C8:0CoA) <=> 3-Oxodecanoyl-CoA + Coenzyme A  (cytosol)
   Genes: F935_RS00800 or F935_RS06475 or F935_RS00840 or F935_RS13800 or F935_RS04500

4. acetyl-CoA C-acyltransferase (decanoyl-CoA) (r), EC 2.3.1.16
   Acetyl-CoA + Decanoyl-CoA (n-C10:0CoA) <=> 3-Oxododecanoyl-CoA + Coenzyme A  (cytosol)
   Genes: F935_RS06475 or F935_RS00800 or F935_RS13800 or F935_RS00840 or F935_RS04500

5. acetyl-CoA C-acyltransferase (dodecanoyl-CoA) (r), EC 2.3.1.16
   Acetyl-CoA + Dodecanoyl-CoA (n-C12:0CoA) <=> 3-Oxotetradecanoyl-CoA + Coenzyme A  (cytosol)
   Genes: F935_RS00800 or F935_RS06475 or F935_RS13800 or F935_RS00840 or F935_RS04500

6. acetyl-CoA C-acyltransferase (tetradecanoyl-CoA) (r), EC 2.3.1.16
   Acetyl-CoA + Tetradecanoyl-CoA (n-C14:0CoA) <=> 3-oxopalmitoyl-CoA(4-) + Coenzyme A  (cytosol)
   Genes: F935_RS04500 or F935_RS00840 or F935_RS13800 or F935_RS06475 or F935_RS00800

7. Acylcoa Hydrolase, Cis, Cis-11, 14-Eicosadienoyl Coenzyme A
   cis,cis-11,14-eicosadienoyl-CoA + Water => Coenzyme A + Cis,Cis-11,14-Eicosadienoic Acid + proton  (cytosol)
   Genes: WP_016139179.1 or F935_RS12075

8. (13Z,16Z)-Docosadi-13,16-enoyl-CoA hydrolase
   (13Z,16Z)-Docosadi-13,16-enoyl-CoA + Water <=> Coenzyme A + 13,16-Docosadienoic acid + 2 proton  (cytosol)
   Genes: WP_016139179.1 or F935_RS12075

9. fatty-acyl-ACP hydrolase, EC 3.1.2.21
   Water + Octanoyl-ACP (n-C8:0ACP) => acyl carrier protein + proton + octanoate (n-C8:0)  (cytosol)
   Genes: F935_RS12075 or WP_016139179.1

10. Acetyl Coenzyme A Acp Transacylase, EC 2.3.1.38
   acyl carrier protein + Acetyl-CoA <=> Acetyl-ACP + Coenzyme A  (cytosol)
   Genes: F935_RS09665 and unknown gene

11. fatty-acyl-ACP hydrolase
   Decanoyl-ACP (n-C10:0ACP) + Water <=> acyl carrier protein + caprate + proton  (cytosol)
   Genes: F935_RS12075 or WP_016139179.1

12. Malonyl Coenzyme A-Acp Transacylase, EC 2.3.1.85
   acyl carrier protein + Malonyl-CoA <=> Coenzyme A + Malonyl-[acyl-carrier protein]  (cytosol)
   Genes: F935_RS09565 or WP_016139080.1 or F935_RS11480 or F935_RS09555 or F935_RS08150

13. (3S)-3-Hydroxyacyl-CoA:NAD+ oxidoreductase
   (S)-3-Hydroxyacyl-CoA + Nicotinamide adenine dinucleotide <=> 3-Oxoacyl-CoA + proton + Nicotinamide adenine dinucleotide - reduced  (cytosol)
   Genes: F935_RS08555 or F935_RS00845 or F935_RS13795 or F935_RS08850 or F935_RS03940

14. (S)-3-Hydroxybutanoyl-CoA:NADP+ oxidoreductase
   3-Hydroxybutanoyl-CoA + Nicotinamide adenine dinucleotide phosphate <=> Acetoacetyl-CoA + 2 proton + Nicotinamide adenine dinucleotide phosphate - reduced  (cytosol)
   Genes: F935_RS08555

15. Palmitoyl Coenzyme A Hydrolase, EC 3.1.2.2
   clupanodonyl CoA + Water => clupanodonic acid + Coenzyme A + proton  (cytosol)
   Genes: WP_016139179.1 or F935_RS12075

16. Palmitoyl Coenzyme A Hydrolase, EC 3.1.2.2
   11Z,14Z,17Z-Eicosatrienoyl Coenzyme A + Water => 11,14,17-Eicosatrienoic acid + Coenzyme A + proton  (cytosol)
   Genes: WP_016139179.1 or F935_RS12075

17. Palmitoyl Coenzyme A Hydrolase, EC 3.1.2.2
   adrenyl coenzyme A + Water => adrenic acid + Coenzyme A + proton  (cytosol)
   Genes: F935_RS12075 or WP_016139179.1

18. (R)-10-Hydroxystearate 10-hydro-lyase
   (R)-10-Hydroxystearate <=> Water + octadecenoate (n-C18:1)  (cytosol)
   Genes: F935_RS17935

19. Palmitoyl-CoA:retinol O-acyltransferase
   O2 + Palmitoyl-CoA (n-C16:0CoA) + All-trans-Retinol => Retinyl Palmitate + Coenzyme A + Water  (cytosol)
   Genes: F935_RS12895 or WP_016139314.1

Subsystem: Fatty acid oxidation